One subsystem of Achromobacter xylosoxidans GCA_003293615.1 (cristalzucsd/Achromobacter_xylosoxidans), a genome-scale metabolic model of Achromobacter xylosoxidans: 8 reactions and 12 genes.
The model file names no subsystems; reactions are grouped by the subsystem or pathway that their identifiers have in BiGG, VMH, KEGG or MetaCyc, so a group may be only a fragment of its pathway.

reaction | equation | compartment | EC | gene rule | PMID
Inorganic triphosphatase | Inorganic triphosphate + H2O → H+ + Phosphate + Diphosphate | cytoplasm | 3.6.1.25 | G_AXA79309__46__1 [AXA79309.1] or G_AXA77605__46__1 [AXA77605.1] | -
Inorganic diphosphatase | Diphosphate + H2O → H+ + 2 Phosphate | cytoplasm | 3.6.1.1 | G_AXA76482__46__1 [AXA76482.1] | -
Isocitrate lyase | Isocitrate → Glyoxylate + Succinate | cytoplasm | 4.1.3.1 | G_AXA79176__46__1 [AXA79176.1] | -
Malate synthase | Acetyl-CoA + Glyoxylate + H2O → H+ + L-Malate + CoA | cytoplasm | 2.3.3.9 | G_AXA80033__46__1 [AXA80033.1] | -
Malic enzyme (NAD) | NAD+ + L-Malate → Pyruvate + NADH + CO2 | cytoplasm | 1.1.1.38, 1.1.1.39 | G_AXA76273__46__1 [AXA76273.1] or G_AXA77853__46__1 [AXA77853.1] | -
Malic enzyme (NADP) | L-Malate + NADP+ → NADPH + Pyruvate + CO2 | cytoplasm | 1.1.1.40 | G_AXA76281__46__1 [AXA76281.1] or G_AXA79434__46__1 [AXA79434.1] or G_AXA79570__46__1 [AXA79570.1] | -
Phosphoenolpyruvate carboxykinase | ATP + Oxaloacetate → Phosphoenolpyruvate + ADP + CO2 | cytoplasm | 4.1.1.49 | G_AXA77208__46__1 [AXA77208.1] | -
Phosphoenolpyruvate carboxylase | Phosphoenolpyruvate + H2O + CO2 → H+ + Phosphate + Oxaloacetate | cytoplasm | 4.1.1.31 | G_AXA77048__46__1 [AXA77048.1] | -

Genes: G_AXA77208__46__1, G_AXA76273__46__1, G_AXA77853__46__1, G_AXA77048__46__1, G_AXA80033__46__1, G_AXA76281__46__1, G_AXA79434__46__1, G_AXA79570__46__1, G_AXA79309__46__1, G_AXA77605__46__1, G_AXA76482__46__1, G_AXA79176__46__1

Subsystem: Anaplerotic Reactions